bin50.mdl (vicru93/Community-scale-metabolic-modelling-in-AD): Propanoate metabolism
Organism: an organism or community that the file does not name
3 reactions and 12 genes.
The model file names no subsystems; reactions are grouped by the subsystem or pathway that their identifiers have in BiGG, VMH, KEGG or MetaCyc, so a group may be only a fragment of its pathway.

1. Propionyladenylate:CoA propionyltransferase (rxn00675_c0), EC 6.2.1.1, 6.2.1.17
   CoA + Propionyladenylate -> AMP + H+ + Propionyl-CoA  (cytosol)
   Genes: bin50_SPAdes_re-assembly_contigs.fa_assembly.RAST.CDS.837 and bin50_SPAdes_re-assembly_contigs.fa_assembly.RAST.CDS.835 and bin50_SPAdes_re-assembly_contigs.fa_assembly.RAST.CDS.835_mRNA and bin50_SPAdes_re-assembly_contigs.fa_assembly.RAST.CDS.837_mRNA

2. 2-oxobutanoate:ferredoxin 2-oxidoreductase (CoA-propanoylating) (rxn14178_c0), EC 1.2.7.1, 1.2.7.2
   CoA + 2-Oxobutyrate + 2 Oxidizedferredoxin -> CO2 + H+ + Propionyl-CoA + 2 Reducedferredoxin  (cytosol)
   Genes: bin50_SPAdes_re-assembly_contigs.fa_assembly.RAST.CDS.285 and bin50_SPAdes_re-assembly_contigs.fa_assembly.RAST.CDS.284 and bin50_SPAdes_re-assembly_contigs.fa_assembly.RAST.CDS.287 and bin50_SPAdes_re-assembly_contigs.fa_assembly.RAST.CDS.286 and bin50_SPAdes_re-assembly_contigs.fa_assembly.RAST.CDS.286_mRNA and bin50_SPAdes_re-assembly_contigs.fa_assembly.RAST.CDS.284_mRNA and bin50_SPAdes_re-assembly_contigs.fa_assembly.RAST.CDS.285_mRNA and bin50_SPAdes_re-assembly_contigs.fa_assembly.RAST.CDS.287_mRNA

3. 1-aminocyclopropane-1-carboxylate aminohydrolase (isomerizing) (rxn00738_c0), EC 3.5.99.7, 4.1.99.4
   NH3 + 2-Oxobutyrate -> 1-Aminocyclopropane-1-carboxylate + H2O  (cytosol)

Genes: bin50_SPAdes_re-assembly_contigs.fa_assembly.RAST.CDS.837, bin50_SPAdes_re-assembly_contigs.fa_assembly.RAST.CDS.835, bin50_SPAdes_re-assembly_contigs.fa_assembly.RAST.CDS.835_mRNA, bin50_SPAdes_re-assembly_contigs.fa_assembly.RAST.CDS.837_mRNA, bin50_SPAdes_re-assembly_contigs.fa_assembly.RAST.CDS.285, bin50_SPAdes_re-assembly_contigs.fa_assembly.RAST.CDS.284, bin50_SPAdes_re-assembly_contigs.fa_assembly.RAST.CDS.287, bin50_SPAdes_re-assembly_contigs.fa_assembly.RAST.CDS.286, bin50_SPAdes_re-assembly_contigs.fa_assembly.RAST.CDS.286_mRNA, bin50_SPAdes_re-assembly_contigs.fa_assembly.RAST.CDS.284_mRNA, bin50_SPAdes_re-assembly_contigs.fa_assembly.RAST.CDS.285_mRNA, bin50_SPAdes_re-assembly_contigs.fa_assembly.RAST.CDS.287_mRNA